One subsystem of AGORA2 Escherichia coli KTE187, a genome-scale metabolic model of Escherichia coli KTE187, version 2.01: 23 reactions and 21 genes.

1. S-Adenosyl-L-methionine:zymosterol C-methyltransferase
   S-Adenosyl-L-methionine + zymosterol ⇌ S-Adenosyl-L-homocysteine + Fecosterol + H+  (cytosol)
   Genes: A13K_RS06270 or WP_000816232.1

2. S-Adenosyl-L-methionine: Cycloartenol Methyltransferase
   S-Adenosyl-L-methionine + Cycloartenol ⇌ 24-Methylenecycloartanol + S-Adenosyl-L-homocysteine + H+  (cytosol)
   Genes: WP_000816232.1 or A13K_RS06270

3. S-Adenosyl-L-methionine:cytochrome-c-L-lysine N6-methyltransferase
   Protein N6,N6-dimethyl-L-lysine + S-Adenosyl-L-methionine ⇌ Protein N6,N6,N6-trimethyl-L-lysine + S-Adenosyl-L-homocysteine  (cytosol)
   Genes: A13K_RS08900

4. S-Adenosyl-L-methionine:calmodulin-L-lysine N6-methyltransferase
   S-Adenosyl-L-methionine + Calmodulin L-lysine ⇌ S-Adenosyl-L-homocysteine + Calmodulin N6-methyl-L-lysine + H+  (cytosol)
   Genes: A13K_RS08900

5. S-adenosyl-L-methionine:16-methoxy-2,3-dihydro-3-hydroxytabersonine N-methyltransferase
   16-Methoxy-2,3-dihydro-3-hydroxytabersonine + S-Adenosyl-L-methionine ⇌ S-Adenosyl-L-homocysteine + Deacetoxyvindoline + H+  (cytosol)
   Genes: WP_000805462.1 or A13K_RS19645

6. S-Adenosyl-L-methionine:5,7,4-trihydroxyflavone 4-O-methyltransferase
   S-Adenosyl-L-methionine + Apigenin ⇌ Acacetin + S-Adenosyl-L-homocysteine + H+  (cytosol)
   Genes: WP_000098896.1 or A13K_RS12330

7. hydroxycinnamoyl-CoA:anthocyanidin 3,5-diglucoside 5-O-glucoside-6-O-hydroxycinnamoyltransferase
   Caffeoyl-CoA + Pelargonidin 3,5-di-beta-D-glucoside ⇌ CoA + H+ + Pelargonidin 3-glucoside 5-caffeoylglucoside  (cytosol)
   Genes: A13K_RS01700

8. hydroxycinnamoyl-CoA:anthocyanidin 3,5-diglucoside 5-O-glucoside-6-O-hydroxycinnamoyltransferase
   Caffeoyl-CoA + Delphinidin 3,5-diglucoside ⇌ CoA + Delphinidin 3-glucoside 5-caffoyl-glucoside + H+  (cytosol)
   Genes: A13K_RS01700

9. hydroxycinnamoyl-CoA:anthocyanidin 3,5-diglucoside 5-O-glucoside-6-O-hydroxycinnamoyltransferase
   4-coumaroyl-CoA(4-) + Pelargonidin 3,5-di-beta-D-glucoside ⇌ Pelargonidin 3-O-beta-D-glucoside 5-O-(6-coumaroyl-beta-D-glucoside) + CoA  (cytosol)
   Genes: A13K_RS01700

10. hydroxycinnamoyl-CoA:anthocyanidin 3,5-diglucoside 5-O-glucoside-6-O-hydroxycinnamoyltransferase
   4-coumaroyl-CoA(4-) + Delphinidin 3,5-diglucoside ⇌ Delphinidin 3-O-beta-D-glucoside 5-O-(6-coumaroyl-beta-D-glucoside) + CoA  (cytosol)
   Genes: A13K_RS01700

11. hydroxycinnamoyl-CoA:anthocyanidin 3,5-diglucoside 5-O-glucoside-6-O-hydroxycinnamoyltransferase
   Caffeoyl-CoA + Cyanin ⇌ Cyanidin 3-glucoside 5-caffeoylglucoside + CoA + H+  (cytosol)
   Genes: A13K_RS01700

12. hydroxycinnamoyl-CoA:anthocyanidin 3,5-diglucoside 5-O-glucoside-6-O-hydroxycinnamoyltransferase
   4-coumaroyl-CoA(4-) + Cyanin ⇌ Cyanidin 3-O-beta-D-glucoside 5-O-(6-coumaroyl-beta-D-glucoside) + CoA  (cytosol)
   Genes: A13K_RS01700

13. Kievitone-hydrate hydro-lyase
   Kievitone hydrate ⇌ H2O + Kievitone  (cytosol)
   Genes: A13K_RS13955

14. 4-Methylumbelliferyl-acetate acylhydrolase
   4-Methylumbelliferyl acetate + H2O ⇌ Acetate + H+ + Hymecromone  (cytosol)
   Genes: WP_000801795.1 or A13K_RS18225

15. Malonyl-CoA:anthranilate N-malonyltransferase
   anthranilate + Malonyl-CoA ⇌ CoA + N-Malonylanthranilate  (cytosol)
   Genes: A13K_RS19490 or WP_001186656.1

16. (R)-mandelate:NAD+ 2-oxidoreductase
   NAD+ + (R)-Mandelate ⇌ Benzoylformate + H+ + NADH  (cytosol)
   Genes: WP_001289179.1 or WP_000799949.1 or A13K_RS03250

17. quercetin:oxygen 2,3-oxidoreductase (decyclizing)
   O2 + Quercetin ⇌ 2-Protocatechoylphloroglucinolcarboxylate + carbon monoxide  (cytosol)
   Genes: WP_000639816.1

18. (R)-(+)-Citronellal:NAD+ Oxidoreductase
   H2O + NAD+ + (R)-(+)-Citronellal ⇌ Citronellate + 2 H+ + NADH  (cytosol)
   Genes: A13K_RS03250 or WP_000799949.1 or WP_001289179.1

19. (S)-(-)-Citronellal:NAD+ Oxidoreductase
   H2O + NAD+ + (S)-3,7-Dimethyloct-6-enal ⇌ Citronellate + 2 H+ + NADH  (cytosol)
   Genes: WP_000799949.1 or A13K_RS03250 or WP_001289179.1

20. thiomorpholine-3-carboxylate:NADP+ 5,6-oxidoreductase
   NADP+ + Thiomorpholine 3-carboxylate ⇌ 3,4-Dehydrothiomorpholine-3-carboxylate + H+ + NADPH  (cytosol)
   Genes: WP_001179443.1 or A13K_RS16250

21. thiomorpholine-3-carboxylate:NAD+ 5,6-oxidoreductase
   NAD+ + Thiomorpholine 3-carboxylate ⇌ 3,4-Dehydrothiomorpholine-3-carboxylate + H+ + NADH  (cytosol)
   Genes: WP_001179443.1 or A13K_RS16250

22. violaxanthin-neoxanthin isomerase (epoxide-opening)
   Violaxanthin ⇌ Neoxanthin  (cytosol)
   Genes: A13K_RS20350 or A13K_RS17135

23. violaxanthin-neoxanthin isomerase (epoxide-opening)
   9-cis-Neoxanthin ⇌ 9-cis-Violaxanthin  (cytosol)
   Genes: A13K_RS17135 or A13K_RS20350

Genes: A13K_RS06270, WP_000816232.1, A13K_RS08900, A13K_RS01700, A13K_RS13955, WP_000801795.1, A13K_RS18225, A13K_RS19490, WP_001186656.1, WP_000805462.1, A13K_RS19645, WP_001289179.1, WP_000799949.1, A13K_RS03250, WP_000639816.1, WP_000098896.1, A13K_RS12330, WP_001179443.1, A13K_RS16250, A13K_RS20350, A13K_RS17135

Subsystem: Flavonoid, isoflavonoid, and polyphenol metabolism